iCbes, Genome-scale metabolic model of Cladicellulosiruptor bescii (zhanglab/GEM-iCbes): "Branch chain amino acid metabolism"
Organism: an organism or community that the file does not name
3 reactions and 3 genes.

1. 3-methyl-2-oxobutanoate:ferredoxin oxidoreductase (VOR) (R07160), EC 1.2.7.7
   CoA + Oxidized ferredoxin (Cbes-specific) (CbFdox) + 3-Methyl-2-oxobutanoic acid => CO2 + H+ + Reduced ferredoxin (Cbes-specific) (CbFdred) + 2-Methylpropanoyl-CoA  (cytosol)
   Genes: Athe_1098 and Athe_1097 and Athe_1096

2. 4-methyl-2-oxopentanoate:ferredoxin oxidoreductase (VOR) (R08566), EC 1.2.7.7
   CoA + Oxidized ferredoxin (Cbes-specific) (CbFdox) + 4-Methyl-2-oxopentanoate => CO2 + H+ + Reduced ferredoxin (Cbes-specific) (CbFdred) + 3-Methylbutanoyl-CoA  (cytosol)
   Genes: Athe_1098 and Athe_1097 and Athe_1096

3. (S)-3-methyl-2-oxopentanoate:ferredoxin oxidoreductase (VOR) (R08567), EC 1.2.7.7
   CoA + Oxidized ferredoxin (Cbes-specific) (CbFdox) + (S)-3-Methyl-2-oxopentanoic acid => CO2 + H+ + Reduced ferredoxin (Cbes-specific) (CbFdred) + (S)-2-Methylbutanoyl-CoA  (cytosol)
   Genes: Athe_1098 and Athe_1097 and Athe_1096

Genes: Athe_1098, Athe_1097, Athe_1096